Pathway: Lipoic acid metabolism - Cereibacter sphaeroides ATCC 17029
KEGG pathway rsh00785
Organism: Cereibacter sphaeroides ATCC 17029 (Prokaryotes > Bacteria > Alphaproteobacteria > Cereibacter)
Projected from a reference pathway through KEGG orthologs, so not all of it need apply to this organism.
Class: Metabolism > Metabolism of cofactors and vitamins

[Pyruvate oxidation, pyruvate => acetyl-CoA (module M00307, complete in this genome)]
(1) Pyruvate + Thiamin diphosphate => 2-(alpha-Hydroxyethyl)thiamine diphosphate. Pyruvate + Thiamin diphosphate <=> 2-(alpha-Hydroxyethyl)thiamine diphosphate + CO2 (R00014, EC 1.2.4.1). Catalysed by pyruvate dehydrogenase E1 component subunit alpha: Rsph17029_1149; pyruvate dehydrogenase E1 component subunit beta: Rsph17029_1148.
(2) 2-(alpha-Hydroxyethyl)thiamine diphosphate + Enzyme N6-(lipoyl)lysine <=> [Dihydrolipoyllysine-residue acetyltransferase] S-acetyldihydrolipoyllysine + Thiamin diphosphate (R03270, EC 1.2.4.1). Catalysed by pyruvate dehydrogenase E1 component subunit alpha: Rsph17029_1149; pyruvate dehydrogenase E1 component subunit beta: Rsph17029_1148.
(3) [Dihydrolipoyllysine-residue acetyltransferase] S-acetyldihydrolipoyllysine => Acetyl-CoA + Enzyme N6-(dihydrolipoyl)lysine. Acetyl-CoA + Enzyme N6-(dihydrolipoyl)lysine <=> CoA + [Dihydrolipoyllysine-residue acetyltransferase] S-acetyldihydrolipoyllysine (R02569, EC 2.3.1.12). Catalysed by pyruvate dehydrogenase E2 component (dihydrolipoyllysine-residue acetyltransferase): Rsph17029_1147.
Alternative to steps 1-3: Pyruvate => Acetyl-CoA. Pyruvate + CoA + NAD+ <=> Acetyl-CoA + CO2 + NADH + H+ (R00209, EC 1.2.1.104). Catalysed by pyruvate dehydrogenase E1 component subunit alpha: Rsph17029_1149; pyruvate dehydrogenase E1 component subunit beta: Rsph17029_1148; dihydrolipoyl dehydrogenase: Rsph17029_1614, Rsph17029_2622; pyruvate dehydrogenase E2 component (dihydrolipoyllysine-residue acetyltransferase): Rsph17029_1147.
(4) Enzyme N6-(dihydrolipoyl)lysine <=> Enzyme N6-(lipoyl)lysine. Enzyme N6-(dihydrolipoyl)lysine + NAD+ <=> Enzyme N6-(lipoyl)lysine + NADH + H+ (R07618, EC 1.8.1.4). Catalysed by dihydrolipoyl dehydrogenase: Rsph17029_1614, Rsph17029_2622.

[Lipoic acid biosynthesis, plants and bacteria, octanoyl-ACP => dihydrolipoyl-E2/H (module M00881, complete in this genome)]
(1) Octanoyl-[acp] => [Lipoyl-carrier protein E2]-N6-octanoyl-L-lysine. Octanoyl-[acp] + Lipoyl-carrier protein E2 <=> [Lipoyl-carrier protein E2]-N6-octanoyl-L-lysine + Acyl-carrier protein (R12427, EC 2.3.1.181). Catalysed by lipoyl(octanoyl) transferase: Rsph17029_0528.
(2) [Lipoyl-carrier protein E2]-N6-octanoyl-L-lysine => Enzyme N6-(dihydrolipoyl)lysine. [Lipoyl-carrier protein E2]-N6-octanoyl-L-lysine + [Fe-S] cluster scaffold protein carrying a [4Fe-4S]2+ cluster + 2 S-Adenosyl-L-methionine + 2 Reduced [2Fe-2S] ferredoxin + 8 H+ <=> Enzyme N6-(dihydrolipoyl)lysine + [Fe-S] cluster scaffold protein + 2 Hydrogen sulfide + 4 Fe2+ + 2 L-Methionine + 2 5'-Deoxyadenosine + 2 Oxidized [2Fe-2S] ferredoxin (R12423, EC 2.8.1.8). Catalysed by lipoyl synthase: Rsph17029_1425.
(3) From the substrate of step 1: Octanoyl-[acp] => [Glycine cleavage system H]-N6-octanoyl-L-lysine. Octanoyl-[acp] + Glycine cleavage system H <=> [Glycine cleavage system H]-N6-octanoyl-L-lysine + Acyl-carrier protein (R12428, EC 2.3.1.181). Catalysed by lipoyl(octanoyl) transferase: Rsph17029_0528.
(4) [Glycine cleavage system H]-N6-octanoyl-L-lysine => Dihydrolipoylprotein. [Glycine cleavage system H]-N6-octanoyl-L-lysine + [Fe-S] cluster scaffold protein carrying a [4Fe-4S]2+ cluster + 2 S-Adenosyl-L-methionine + 2 Reduced [2Fe-2S] ferredoxin + 8 H+ <=> Dihydrolipoylprotein + [Fe-S] cluster scaffold protein + 2 Hydrogen sulfide + 4 Fe2+ + 2 L-Methionine + 2 5'-Deoxyadenosine + 2 Oxidized [2Fe-2S] ferredoxin (R12424, EC 2.8.1.8). Catalysed by lipoyl synthase: Rsph17029_1425.

[Glycine cleavage system (module M00621, complete in this genome)]
(1) Glycine + Lipoylprotein <=> [Protein]-S8-aminomethyldihydrolipoyllysine + CO2 (R03425, EC 1.4.4.2). Catalysed by glycine cleavage system P protein (glycine dehydrogenase): Rsph17029_0870.
(2) [Protein]-S8-aminomethyldihydrolipoyllysine + Tetrahydrofolate <=> Dihydrolipoylprotein + 5,10-Methylenetetrahydrofolate + Ammonia (R04125, EC 2.1.2.10). Catalysed by glycine cleavage system T protein (aminomethyltransferase): Rsph17029_0868.
(3) Dihydrolipoylprotein <=> Lipoylprotein. Dihydrolipoylprotein + NAD+ <=> Lipoylprotein + NADH + H+ (R03815, EC 1.8.1.4). Catalysed by dihydrolipoyl dehydrogenase: Rsph17029_1614, Rsph17029_2622.
(4) From the substrate of step 2: Glycine + Tetrahydrofolate => Ammonia + 5,10-Methylenetetrahydrofolate. Glycine + Tetrahydrofolate + NAD+ <=> 5,10-Methylenetetrahydrofolate + Ammonia + CO2 + NADH + H+ (R01221, EC 1.4.1.27). Catalysed by glycine cleavage system P protein (glycine dehydrogenase): Rsph17029_0870; dihydrolipoyl dehydrogenase: Rsph17029_1614, Rsph17029_2622; glycine cleavage system T protein (aminomethyltransferase): Rsph17029_0868; glycine cleavage system H protein: Rsph17029_0869.

[Further reactions]
2-Oxoglutarate + Thiamin diphosphate => 3-Carboxy-1-hydroxypropyl-ThPP. 2-Oxoglutarate + Thiamin diphosphate <=> 3-Carboxy-1-hydroxypropyl-ThPP + CO2 (R00621, EC 1.2.4.2). Catalysed by 2-oxoglutarate dehydrogenase E1 component: Rsph17029_2625.
3-Carboxy-1-hydroxypropyl-ThPP + Enzyme N6-(lipoyl)lysine <=> [Dihydrolipoyllysine-residue succinyltransferase] S-succinyldihydrolipoyllysine + Thiamin diphosphate (R03316, EC 1.2.4.2). Catalysed by 2-oxoglutarate dehydrogenase E1 component: Rsph17029_2625.
Links Thiamin diphosphate + 3-Methyl-2-oxobutanoic acid and 2-Methyl-1-hydroxypropyl-ThPP. 3-Methyl-2-oxobutanoic acid + Thiamin diphosphate <=> 2-Methyl-1-hydroxypropyl-ThPP + CO2 (R07599, EC 1.2.4.4). Catalysed by 2-oxoisovalerate dehydrogenase E1 component: Rsph17029_2954.
Links 2-Methyl-1-hydroxypropyl-ThPP + Enzyme N6-(lipoyl)lysine and Thiamin diphosphate + [Dihydrolipoyllysine-residue (2-methylpropanoyl)transferase] S-(2-methylpropanoyl)dihydrolipoyllysine. 2-Methyl-1-hydroxypropyl-ThPP + Enzyme N6-(lipoyl)lysine <=> [Dihydrolipoyllysine-residue (2-methylpropanoyl)transferase] S-(2-methylpropanoyl)dihydrolipoyllysine + Thiamin diphosphate (R07600, EC 1.2.4.4). Catalysed by 2-oxoisovalerate dehydrogenase E1 component: Rsph17029_2954.
Links Thiamin diphosphate + 4-Methyl-2-oxopentanoate and 3-Methyl-1-hydroxybutyl-ThPP. 4-Methyl-2-oxopentanoate + Thiamin diphosphate <=> 3-Methyl-1-hydroxybutyl-ThPP + CO2 (R07601, EC 1.2.4.4). Catalysed by 2-oxoisovalerate dehydrogenase E1 component: Rsph17029_2954.
Links 3-Methyl-1-hydroxybutyl-ThPP + Enzyme N6-(lipoyl)lysine and Thiamin diphosphate + [Dihydrolipoyllysine-residue (2-methylpropanoyl)transferase] S-(3-methylbutanoyl)dihydrolipoyllysine. 3-Methyl-1-hydroxybutyl-ThPP + Enzyme N6-(lipoyl)lysine <=> [Dihydrolipoyllysine-residue (2-methylpropanoyl)transferase] S-(3-methylbutanoyl)dihydrolipoyllysine + Thiamin diphosphate (R07602, EC 1.2.4.4). Catalysed by 2-oxoisovalerate dehydrogenase E1 component: Rsph17029_2954.
Links Thiamin diphosphate + (S)-3-Methyl-2-oxopentanoic acid and 2-Methyl-1-hydroxybutyl-ThPP. (S)-3-Methyl-2-oxopentanoic acid + Thiamin diphosphate <=> 2-Methyl-1-hydroxybutyl-ThPP + CO2 (R07603, EC 1.2.4.4). Catalysed by 2-oxoisovalerate dehydrogenase E1 component: Rsph17029_2954.
Links 2-Methyl-1-hydroxybutyl-ThPP + Enzyme N6-(lipoyl)lysine and Thiamin diphosphate + [Dihydrolipoyllysine-residue (2-methylpropanoyl)transferase] S-(2-methylbutanoyl)dihydrolipoyllysine. 2-Methyl-1-hydroxybutyl-ThPP + Enzyme N6-(lipoyl)lysine <=> [Dihydrolipoyllysine-residue (2-methylpropanoyl)transferase] S-(2-methylbutanoyl)dihydrolipoyllysine + Thiamin diphosphate (R07604, EC 1.2.4.4). Catalysed by 2-oxoisovalerate dehydrogenase E1 component: Rsph17029_2954.
[Dihydrolipoyllysine-residue succinyltransferase] S-glutaryldihydrolipoyllysine => Enzyme N6-(dihydrolipoyl)lysine + Glutaryl-CoA. Glutaryl-CoA + Enzyme N6-(dihydrolipoyl)lysine <=> CoA + [Dihydrolipoyllysine-residue succinyltransferase] S-glutaryldihydrolipoyllysine (R02571, EC 2.3.1.61). Catalysed by 2-oxoglutarate dehydrogenase E2 component (dihydrolipoamide succinyltransferase): Rsph17029_2624.
[Dihydrolipoyllysine-residue succinyltransferase] S-succinyldihydrolipoyllysine => Succinyl-CoA + Enzyme N6-(dihydrolipoyl)lysine. Succinyl-CoA + Enzyme N6-(dihydrolipoyl)lysine <=> CoA + [Dihydrolipoyllysine-residue succinyltransferase] S-succinyldihydrolipoyllysine (R02570, EC 2.3.1.61). Catalysed by 2-oxoglutarate dehydrogenase E2 component (dihydrolipoamide succinyltransferase): Rsph17029_2624.

[Modules complete in this genome]
Glycine cleavage system (M00621)
Pyruvate oxidation, pyruvate => acetyl-CoA (M00307)
Lipoic acid biosynthesis, plants and bacteria, octanoyl-ACP => dihydrolipoyl-E2/H (M00881)
